One subsystem of Model Exported from COBRA Toolbox (hongzhonglu/yeast_GEM_multi_omics_analysis), a genome-scale metabolic model of Saccharomyces cerevisiae S288C: 28 reactions and 19 genes.

1. aspartate kinase
   ATP + L-aspartate => 4-phospho-L-aspartate + ADP  (cytoplasm)
   Genes: HOM3

2. aspartate-semialdehyde dehydrogenase
   4-phospho-L-aspartate + H+ + NADPH => L-aspartate 4-semialdehyde + NADP(+) + phosphate  (cytoplasm)
   Genes: HOM2

3. homoserine dehydrogenase (NADH)
   H+ + L-aspartate 4-semialdehyde + NADH => L-homoserine + NAD  (cytoplasm)
   Genes: HOM6

4. homoserine kinase
   ATP + L-homoserine => ADP + H+ + O-phospho-L-homoserine  (cytoplasm)
   Genes: THR1

5. threonine synthase
   H2O + O-phospho-L-homoserine => L-threonine + phosphate  (cytoplasm)
   Genes: THR4

6. L-threonine deaminase
   L-threonine => 2-oxobutanoate + ammonium  (cytoplasm)
   Genes: CHA1

7. homoserine dehydrogenase (NADP)
   H+ + L-aspartate 4-semialdehyde + NADPH => L-homoserine + NADP(+)  (cytoplasm)
   Genes: HOM6

8. L-allo-threonine dehydrogenase
   L-allothreonine + NADP(+) <=> H+ + L-2-amino-3-oxobutanoate + NADPH  (cytoplasm)
   Genes: ORA1

9. glycine C-acetyltransferase
   CoA + L-2-amino-3-oxobutanoate => acetyl-CoA + L-glycine  (cytoplasm)

10. glycine hydroxymethyltransferase
   L-serine + THF <=> 5,10-methylenetetrahydrofolate + H2O + L-glycine  (cytoplasm)
   Genes: SHM2
   Note: alternative MetaNetX ID MNXR124474 (PR #220)

11. L-2-amino-3-oxobutanoate decarboxylation (spontaneous)
   H+ + L-2-amino-3-oxobutanoate => aminoacetone + CO2  (cytoplasm)

12. Aminoacetone:oxygen oxidoreductase(deaminating)(flavin-containing)
   aminoacetone + H2O + oxygen => ammonium + hydrogen peroxide + methylglyoxal  (cytoplasm)

13. L-serine dehydrogenase
   L-serine + NADP(+) => H+ + L-alpha-formylglycine + NADPH  (cytoplasm)
   Genes: ORA1

14. glycine hydroxymethyltransferase
   L-serine + THF <=> 5,10-methylenetetrahydrofolate + H2O + L-glycine  (cytoplasm)
   Genes: SHM1
   Note: alternative MetaNetX ID MNXR124474 (PR #220)

15. glycine cleavage system
   L-glycine + NAD + THF => 5,10-methylenetetrahydrofolate + ammonium + CO2 + NADH  (cytoplasm)
   Genes: GCV3 and GCV1 and LPD1 and GCV2

16. glycine-cleavage complex (lipoamide)
   H+ + L-glycine + lipoamide => CO2 + S(8)-aminomethyldihydrolipoamide  (cytoplasm)
   Genes: GCV3 and GCV1 and LPD1 and GCV2

17. glycine-cleavage system (lipoamide)
   S(8)-aminomethyldihydrolipoamide + THF => 5,10-methylenetetrahydrofolate + ammonium + dihydrolipoamide  (cytoplasm)
   Genes: GCV3 and GCV1 and LPD1 and GCV2

18. glycine-cleavage complex (lipoamide)
   dihydrolipoamide + NAD => H+ + lipoamide + NADH  (cytoplasm)
   Genes: (GCV3 and GCV1 and LPD1 and GCV2) or (KGD2 and LPD1 and KGD1)

19. glycine-cleavage complex (lipoylprotein)
   L-glycine + lipoylprotein => CO2 + S(8)-aminomethyldihydrolipoylprotein  (cytoplasm)
   Genes: GCV3 and GCV1 and LPD1 and GCV2
   Note: model.S(606,395) curated (PR #222)

20. glycine-cleavage complex (lipoylprotein)
   H+ + S(8)-aminomethyldihydrolipoylprotein + THF => 5,10-methylenetetrahydrofolate + ammonium + dihydrolipoylprotein  (cytoplasm)
   Genes: GCV3 and GCV1 and LPD1 and GCV2
   Note: MetaNetX ID curated (PR #220) | KEGG ID curated (PR #220) | model.S(606,396) curated (PR #222)

21. glycine-cleavage complex (lipoylprotein)
   dihydrolipoylprotein + NAD => H+ + lipoylprotein + NADH  (cytoplasm)
   Genes: GCV3 and GCV1 and LPD1 and GCV2

22. phosphoglycerate dehydrogenase
   3-phosphonato-D-glycerate(3-) + NAD => 3-phospho-hydroxypyruvate + H+ + NADH  (cytoplasm)
   Genes: SER3 or SER33

23. phosphoserine transaminase
   3-phospho-hydroxypyruvate + L-glutamate => 2-oxoglutarate + 3-phospho-serine  (cytoplasm)
   Genes: SER1

24. phosphoglycerate dehydrogenase
   NAD + 2-hydroxyglutarate <=> 2-oxoglutarate + H+ + NADH  (cytoplasm)
   Genes: SER33 or SER3
   Note: metabolites observed in metabolomics data (PR #156)

25. phosphoserine phosphatase (L-serine)
   3-phospho-serine + H2O => L-serine + phosphate  (cytoplasm)
   Genes: SER2

26. L-serine deaminase
   L-serine => ammonium + pyruvate  (cytoplasm)
   Genes: CHA1

27. acid phosphatase / phosphotransferase
   H2O + O-phospho-L-threonine => L-threonine + phosphate  (cytoplasm)

28. D-O-Phosphoserine phosphohydrolase
   H2O + O-phosphonatooxy-D-serine(2-) <=> phosphate + D-Serine  (cytoplasm)

Genes: HOM3, HOM2, GCV3, GCV1, LPD1, GCV2, SHM2, SHM1, KGD2, KGD1, HOM6, THR1, ORA1, CHA1, SER3, SER33, SER2, SER1, THR4

Subsystem: Glycine, serine and threonine metabolism